Listeria_monocytogenes_FSL_R2_561 (opencobra/cobratoolbox): Pentose and glucuronate interconversions
Organism: Listeria monocytogenes
4 reactions and 8 genes.

1. L-arabinitol:NADP oxidoreductase (ABTOXy)
   NADP+ + L-arabinitol <-> H+ + NADPH + L-arabinose  (cytosol)
   Genes: 393126.8.peg.845

2. Lacaldehyde reductase (R-propane-1,2-diol forming), NADPH (LCARRy)
   H+ + NADPH + (R)-lactaldehyde <-> NADP+ + (R)-propane-1,2-diol  (cytosol)
   Genes: 393126.8.peg.1178

3. L-ribulose-5-phosphate 3-epimerase (RB5PE)
   L-Ribulose 5-phosphate <-> L-Xylulose 5-phosphate  (cytosol)
   Genes: 393126.8.peg.518 or 393126.8.peg.512 or 393126.4.peg.2869 or 393126.8.peg.2755 or 393126.8.peg.1904

4. Rhamnulokinase (RMK2)
   ATP + L-xylulose <-> H+ + ADP + L-Xylulose 1-phosphate  (cytosol)
   Genes: 393126.8.peg.2958